One subsystem of AGORA2 Salmonella enterica subsp enterica serovar Agona str 07 O 05, a genome-scale metabolic model of Salmonella enterica subsp enterica serovar Agona str 07 O 05, version 2.01: 4 reactions and 9 genes.

- Geranyl diphosphate + H2O ⇌ (3R)-Linalool + Diphosphate in the cytosol. geranyl-diphosphate diphosphate-lyase [(3R)-linalool-forming], encoded by WP_000424187.1 or SA07_RS19675.
- H2O + NAD+ + trans-Citral ⇌ Geranic acid + 2 H+ + NADH in the cytosol. geranial:NAD+ oxidoreductase, encoded by SA07_RS10395 or WP_001289141.1 or WP_000799940.1.
- 3-Hydroxy-5-methylhex-4-enoyl-CoA + NAD+ ⇌ 5-Methyl-3-oxo-4-hexenoyl-CoA + H+ + NADH in the cytosol. 3-hydroxy-5-methylhex-4-enoyl-CoA:NAD+ oxidoreductase, encoded by SA07_RS25630 or SA07_RS14090.
- 3-Hydroxy-3-(4-methylpent-3-en-1-yl)glutaryl-CoA ⇌ 7-Methyl-3-oxo-6-octenoyl-CoA + Acetate in the cytosol. 3-hydroxy-3-(4-methylpent-3-en-1-yl)glutaryl-CoA acetate-lyase, encoded by SA07_RS12635 or WP_001029668.1.

Genes: WP_000424187.1, SA07_RS19675, SA07_RS10395, WP_001289141.1, WP_000799940.1, SA07_RS25630, SA07_RS14090, SA07_RS12635, WP_001029668.1

Subsystem: Geraniol degradation